INOSITOL PHOSPHATE METABOLISM in an organism or community that the file does not name
Subsystem of reduced_model_S8 (LewisLabUCSD/iCHO3K), a genome-scale metabolic model of an organism or community that the file does not name. It holds 51 reactions and 103 genes.

- h2o + 1-phosphatidyl-1d-myo-inositol 5-phosphate(3-) -> phosphate + 1-phosphatidyl-1d-myo-inositol(1-) in the Golgi apparatus. Phosphatidylinositol-3, 4, 5-Trisphosphate 3-Phosphatase, encoded by LOC100753123 or Pten.
- udp-n-acetyl-d-glucosamine + 1-phosphatidyl-1d-myo-inositol(1-) -> H+ + udp c9h11n2o12p2 + 6-(n-acetyl-alpha-d-glucosaminyl)-1-phosphatidyl-1d-myo-inositol(1-) in the endoplasmic reticulum. Phosphatidylinositol N-Acetylglucosaminyltransferase, encoded by Pigq or Pigh or Pigc or Pyurf or Piga or LOC100769454 or Pigy.
- h2o + 6-(n-acetyl-alpha-d-glucosaminyl)-1-phosphatidyl-1d-myo-inositol(1-) -> acetate + 6-(alpha-d-glucosaminyl)-1-phosphatidyl-1d-myo-inositol in the endoplasmic reticulum. N-Acetylglucosaminylphosphatidylinositol Deacetylase, encoded by Pigl.
- palmitoyl-coa (n-c16:0coa) + 6-(alpha-d-glucosaminyl)-1-phosphatidyl-1d-myo-inositol -> CoA + glucosaminyl-acylphosphatidylinositol in the endoplasmic reticulum. HMR_7187, encoded by Pigw.
- d-glucose 6-phosphate -> 1d-myo-inositol 1-phosphate(2-) in the cytosol. Myo-Inositol-1-Phosphate Synthase (EC 5.5.1.4), encoded by Isyna1.
- h2o + 1d-myo-inositol 1-phosphate(2-) -> phosphate + myo-inositol in the cytosol. myo-inositol 1-phosphatase (EC 3.1.3.25), encoded by Impa1 or Impa2 or Mtmr1 or Mtmr2.
- d-glucose 6-phosphate -> 1d-myo-inositol 3-phosphate(2-) in the cytosol. 1D-Myo-Inositol-3-Phosphate Lyase (Isomerizing) (EC 5.5.1.4), encoded by Isyna1.
- h2o + 1d-myo-inositol 3-phosphate(2-) -> phosphate + myo-inositol in the cytosol. myo-inositol 3-phosphatase (EC 3.1.3.25), encoded by Impa1 or Impa2.
- h2o + 1-phosphatidyl-1d-myo-inositol 3-phosphate(3-) -> phosphate + 1-phosphatidyl-1d-myo-inositol(1-) in the nucleus. phosphatidylinositol-3-phosphate 3-phosphatase, nuclear, encoded by Pten.
- atp c10h12n5o13p3 + 1-phosphatidyl-1d-myo-inositol(1-) -> H+ + adp c10h12n5o10p2 + 1-phosphatidyl-1d-myo-inositol 5-phosphate(3-) in the nucleus. phosphatidylinositol 5-kinase, nuclear, encoded by Pip5k1a or Pip5k1c or LOC100750926.
- h2o + 1-phosphatidyl-1d-myo-inositol 3,5-bisphosphate(5-) -> phosphate + 1-phosphatidyl-1d-myo-inositol 3-phosphate(3-) in the cytosol. HMR 6545, encoded by Mtmr7 or Phpt1 or Mtmr1 or Mtmr2 or Tns2 or Nt5dc3 or Fig4 or Plppr5 or Nt5c or Sgpp1 or Ctdspl2 or Ptprq or Mtmr6 or Dusp11 or Ptpdc1 or Plpp7 or Sgpp2 or Mtmr14 or Inppl1 or Pmpca or Inpp5f or Nt5m or Plpp6 or Sacm1l or LOC100758361.
- atp c10h12n5o13p3 + 1-phosphatidyl-1d-myo-inositol 3-phosphate(3-) -> H+ + adp c10h12n5o10p2 + 1-phosphatidyl-1d-myo-inositol 3,4-bisphosphate(5-) in the cytosol. phosphatidylinositol 3-phosphate 4-kinase, encoded by LOC100750926 or Pip5k1a or Pip5k1c or Pip4k2b or Pip4k2a.
- h2o + 1-phosphatidyl-1d-myo-inositol 3,4-bisphosphate(5-) -> phosphate + 1-phosphatidyl-1d-myo-inositol 4-phosphate(3-) in the cytosol. Phosphatidylinositol-3, 4, 5-Trisphosphate 3-Phosphatase (EC 3.1.3.64, 3.1.3.67), encoded by Pten or LOC100753123.
- h2o + 1-phosphatidyl-1d-myo-inositol 4-phosphate(3-) -> H+ + Diacylglycerol + 1d-myo-inositol 1,4-bisphosphate in the cytosol. phosphatidylinositol 4-phosphate phospholipase C, encoded by Plcz1 or Plcd3 or Plcxd2 or Plcd1 or Plce1 or Plcg2 or Plcb4 or Plcb1 or Plcb3 or Plcg1 or Plcl1 or Plcb2 or Plch2 or Plch1 or Plcd4.
- h2o + 1d-myo-inositol 1,4-bisphosphate -> phosphate + 1d-myo-inositol 4-phosphate(2-) in the cytosol. inositol-1,4-bisphosphate 1-phosphatase (EC 3.1.3.57), encoded by LOC100755639 or Inpp1.
- h2o + 1d-myo-inositol 4-phosphate(2-) -> phosphate + myo-inositol in the cytosol. myo-inositol 4-phosphatase (EC 3.1.3.25), encoded by Impa1 or Impa2.
- h2o + 1-phosphatidyl-1d-myo-inositol 4-phosphate(3-) -> phosphate + 1-phosphatidyl-1d-myo-inositol(1-) in the cytosol. phosphatidylinositol-4-phosphate 4-phosphatase, no gene assigned.
- atp c10h12n5o13p3 + 1-phosphatidyl-1d-myo-inositol(1-) -> H+ + adp c10h12n5o10p2 + 1-phosphatidyl-1d-myo-inositol 5-phosphate(3-) in the cytosol. phosphatidylinositol 5-kinase, encoded by Pip5k1a or Pip5k1c or LOC100750926.
- h2o + 1-phosphatidyl-1d-myo-inositol 5-phosphate(3-) -> phosphate + 1-phosphatidyl-1d-myo-inositol(1-) in the cytosol. Phosphatidylinositol-3, 4, 5-Trisphosphate 3-Phosphatase, encoded by LOC100753123 or Pten.
- h2o + 1-phosphatidyl-1d-myo-inositol(1-) -> H+ + Diacylglycerol + 1d-myo-inositol 1-phosphate(2-) in the cytosol. phosphatidylinositol phospholipase C, encoded by Plcb1 or Plcg2 or Plch1 or Plcd3 or Plcz1 or Plcd4 or Plch2 or Plcg1 or Plce1 or Plcxd2 or Plcb4 or Plcb3 or Plcl1 or Plcb2 or Plcd1.
- atp c10h12n5o13p3 + 1-phosphatidyl-1d-myo-inositol 5-phosphate(3-) -> H+ + adp c10h12n5o10p2 + 1-phosphatidyl-1d-myo-inositol 3,5-bisphosphate(5-) in the cytosol. phosphatidylinositol-5-phosphate 3-kinase, encoded by (Pik3r1 and Pik3cb) or (Pik3r5 and Pik3cg) or (Pik3r1 and Pik3ca) or Pik3c2b or Pik3c2a or (Pik3cd and Pik3r2) or (Pik3r2 and Pik3cb) or Pik3c2g or (Pik3ca and LOC100774067) or Pik3cg or (Pik3cb and LOC100774067) or (Pik3cd and Pik3r1) or (Pik3r2 and Pik3ca) or Pik3c3 or (Pik3cd and LOC100774067).
- atp c10h12n5o13p3 + 1-phosphatidyl-1d-myo-inositol 3,5-bisphosphate(5-) -> H+ + adp c10h12n5o10p2 + 1-phosphatidyl-1d-myo-inositol 3,4,5-trisphosphate(7-) in the cytosol. 1-Phosphatidylinositol-4-Phosphate 5-Kinase, encoded by LOC100750926 or Pip5k1a or Pip5kl1 or Pip5k1c.
- h2o + 1-phosphatidyl-1d-myo-inositol 3,4,5-trisphosphate(7-) -> phosphate + 1-phosphatidyl-1d-myo-inositol 3,5-bisphosphate(5-) in the cytosol. Phosphatidylinositol-3, 4, 5-Trisphosphate 3-Phosphatase, encoded by LOC100753123 or Pten.
- h2o + 1-phosphatidyl-1d-myo-inositol 3,4,5-trisphosphate(7-) -> phosphate + phosphatidylinositol 4,5-bisphosphate in the cytosol. phosphatidylinositol-3,4,5-trisphosphate 3-phosphatase, encoded by Pten or LOC100753123.
- h2o + phosphatidylinositol 4,5-bisphosphate -> phosphate + 1-phosphatidyl-1d-myo-inositol 5-phosphate(3-) in the cytosol. phosphatidylinositol-4,5-bisphosphate 4-phosphatase, encoded by Pip4p1 or Pip4p2.
- atp c10h12n5o13p3 + 1-phosphatidyl-1d-myo-inositol 5-phosphate(3-) -> H+ + adp c10h12n5o10p2 + phosphatidylinositol 4,5-bisphosphate in the cytosol. phosphatidylinositol-5-phosphate 4-kinase, encoded by Pip4k2c or Pip4k2a or Pip4k2b.
- h2o + phosphatidylinositol 4,5-bisphosphate -> phosphate + 1-phosphatidyl-1d-myo-inositol 4-phosphate(3-) in the cytosol. phosphatidylinositol-4,5-bisphosphate 5-phosphatase, encoded by Inpp5b or Synj1 or Inpp5e or Inpp5j or Inpp5k or Synj2 or Ocrl.
- h2o + phosphatidylinositol 4,5-bisphosphate -> H+ + Diacylglycerol + 1d myo inositol 1 4 5 trisphosphate c6h9o15p3 in the cytosol. phosphatidylinositol 4,5-bisphosphate phospholipase C, encoded by Plcz1 or Plcd3 or Plcxd2 or Plch1 or Plce1 or Plcg2 or Plcb4 or Plcb1 or Plcb3 or Plcg1 or Plcl1 or Plcd4 or Plcb2 or Plch2 or Plcd1.
- atp c10h12n5o13p3 + 1d myo inositol 1 4 5 trisphosphate c6h9o15p3 -> H+ + adp c10h12n5o10p2 + 1d myo inositol 1 3 4 5 tetrakisphosphate c6h8o18p4 in the cytosol. inositol-1,4,5-trisphosphate 3-kinase, encoded by Itpka or Itpkc or Itpkb.
- h2o + 1d myo inositol 1 3 4 5 tetrakisphosphate c6h8o18p4 -> phosphate + 1d myo inositol 1 4 5 trisphosphate c6h9o15p3 in the cytosol. D-Myo-Inositol 1, 3, 4, 5-Tetrakisphosphate 3-Phosphohydrolase, encoded by Minpp1.
- h2o + 1d myo inositol 1 4 5 trisphosphate c6h9o15p3 -> phosphate + 1d-myo-inositol 1,4-bisphosphate in the cytosol. inositol-1,4,5-trisphosphate 5-phosphatase, encoded by Inpp5d or Synj1 or Inppl1 or Inpp5j or Synj1 or Inpp5j or Inpp5b or Inpp5e or Inpp5a.
- h2o + 1d myo inositol 1 3 4 5 tetrakisphosphate c6h8o18p4 -> phosphate + 1d-myo-inositol 1,3,4-trisphosphate in the cytosol. inositol-1,3,4,5-trisphosphate 5-phosphatase, encoded by Inpp5d or Synj1 or Inppl1 or Inpp5j or Synj1 or Inpp5j or Inpp5b or Inpp5e or Inpp5a.
- atp c10h12n5o13p3 + 1d-myo-inositol 1,3,4-trisphosphate -> H+ + adp c10h12n5o10p2 + 1d myo inositol 1 3 4 5 tetrakisphosphate c6h8o18p4 in the cytosol. ATP:1D-Myo-Inositol-1, 3, 4-Trisphosphate 5-Phosphotransferase, encoded by Itpk1.
- h2o + 1d-myo-inositol 1,3,4-trisphosphate -> phosphate + 1d-myo-inositol 3,4-bisphosphate in the cytosol. inositol-1,3,4-trisphosphate 1-phosphatase (EC 3.1.3.57), encoded by LOC100755639 or Inpp1.
- h2o + 1d-myo-inositol 3,4-bisphosphate -> phosphate + 1d-myo-inositol 3-phosphate(2-) in the cytosol. inositol-3,4-bisphosphate 4-phosphatase (EC 3.1.3.66), encoded by Inpp4a or Inpp4b.
- h2o + 1-phosphatidyl-1d-myo-inositol 3,4,5-trisphosphate(7-) -> phosphate + 1-phosphatidyl-1d-myo-inositol 3,4-bisphosphate(5-) in the cytosol. phosphatidylinositol-3,4,5-trisphosphate 5-phosphatase, encoded by Inpp5b or Inpp5j or Inpp5d or Inppl1 or Synj2 or Inpp5e or Synj1 or Inpp5j or Synj1 or Inpp5a.
- atp c10h12n5o13p3 + 1-phosphatidyl-1d-myo-inositol 3,4-bisphosphate(5-) -> H+ + adp c10h12n5o10p2 + 1-phosphatidyl-1d-myo-inositol 3,4,5-trisphosphate(7-) in the cytosol. phosphatidylinositol 3,4-bisphosphate 5-kinase, encoded by LOC100750926 or Pip5k1a or Pip5k1c.
- atp c10h12n5o13p3 + 1-phosphatidyl-1d-myo-inositol 3-phosphate(3-) -> H+ + adp c10h12n5o10p2 + 1-phosphatidyl-1d-myo-inositol 3,5-bisphosphate(5-) in the cytosol. phosphatidylinositol 3-phosphate 5-kinase, encoded by LOC100750926 or Pip5k1c or Pip5k1a or Pikfyve.
- atp c10h12n5o13p3 + Phytic acid -> H+ + adp c10h12n5o10p2 + 5 diphosphoinositol pentakisphosphate c6h6o27p7 in the cytosol. ATP:1D-Myo-Inositol-Hexakisphosphate 5-Phosphotransferase, encoded by Ip6k2 or Ppip5k2 or Ip6k3 or Ppip5k1 or Ip6k1.
- atp c10h12n5o13p3 + h2o + 5 diphosphoinositol pentakisphosphate c6h6o27p7 -> diphosphate + adp c10h12n5o10p2 + Phytic acid in the cytosol. ATP:1D-Myo-Inositol-5-Diphosphate-Pentakisphosphate Phosphotransferase, encoded by Ppip5k2 or Ppip5k1.
- h2o + Phytic acid -> H+ + phosphate + myo-inositol 1,3,4,5,6-pentakisphosphate(10-) in the cytosol. inositol-1,2,3,4,5,6-hexaphosphate 2-phosphatase, encoded by Minpp1.
- atp c10h12n5o13p3 + myo-inositol 1,3,4,5,6-pentakisphosphate(10-) -> adp c10h12n5o10p2 + Phytic acid in the cytosol. inositol-1,3,4,5,6-pentakisphosphate 2-kinase, encoded by Ippk.
- h2o + Phytic acid -> H+ + phosphate + myo-inositol 1,3,4,5,6-pentakisphosphate(10-) in the cytosol. diphosphoinositol-1,3,4,6-tetrakisphosphate diphosphohydrolase, encoded by Ip6k3 or Ip6k1 or LOC100758392 or Nudt4 or LOC103158569.
- h2o + 5 diphosphoinositol pentakisphosphate c6h6o27p7 -> phosphate + Phytic acid in the cytosol. 5-diphosphoinositol-1,2,3,4,6-pentakisphosphate diphosphohydrolase (EC 3.6.1.52), encoded by LOC100758392 or Nudt4 or LOC103158569 or Ip6k3 or Ip6k1.
- atp c10h12n5o13p3 + Phytic acid -> H+ + adp c10h12n5o10p2 + 5 diphosphoinositol pentakisphosphate c6h6o27p7 in the nucleus. inositol hexakisphosphate kinase, nuclear (EC 2.7.4.21), encoded by Ip6k2 or Ip6k3 or Ip6k1.
- h2o + 5 diphosphoinositol pentakisphosphate c6h6o27p7 -> phosphate + Phytic acid in the nucleus. 5-diphosphoinositol-1,2,3,4,6-pentakisphosphate diphosphohydrolase, nuclear (EC 3.6.1.52), encoded by Ip6k2 or Ip6k1 or Ip6k3 or Nudt4 or LOC100758392 or LOC103158569.
- h2o + Phytic acid -> H+ + phosphate + myo-inositol 1,3,4,5,6-pentakisphosphate(10-) in the nucleus. diphosphoinositol-1,3,4,6-tetrakisphosphate diphosphohydrolase, nucleus, encoded by Ip6k3 or Ip6k2 or Ip6k1 or LOC100758392 or LOC103158569.
- h2o + 1-phosphatidyl-1d-myo-inositol 3,4,5-trisphosphate(7-) -> phosphate + phosphatidylinositol 4,5-bisphosphate in the nucleus. phosphatidylinositol-3,4,5-trisphosphate 3-phosphatase, nuclear, encoded by Pten.
- atp c10h12n5o13p3 + phosphatidylinositol 4,5-bisphosphate -> H+ + adp c10h12n5o10p2 + 1-phosphatidyl-1d-myo-inositol 3,4,5-trisphosphate(7-) in the nucleus. phosphatidylinositol 4,5-bisphosphate 3-kinase, nuclear, no gene assigned.
- h2o + 1-phosphatidyl-1d-myo-inositol 3,4-bisphosphate(5-) -> phosphate + 1-phosphatidyl-1d-myo-inositol 4-phosphate(3-) in the nucleus. phosphatidylinositol-3,4-bisphosphate 3-phosphatase, nuclear, encoded by Pten.
- atp c10h12n5o13p3 + 1-phosphatidyl-1d-myo-inositol 4-phosphate(3-) -> H+ + adp c10h12n5o10p2 + 1-phosphatidyl-1d-myo-inositol 3,4-bisphosphate(5-) in the nucleus. phosphatidylinositol 4-phosphate 3-kinase, nuclear, no gene assigned.